SRR9275333.asm1 (Gibbons-Lab/2021_microbiome_course_data): genome-scale metabolic model of an organism or community that the file does not name
File SRR9275333.asm1.xml.gz in the GitHub repository Gibbons-Lab/2021_microbiome_course_data.
Description: This model was built with CarveMe version 1.5.1

The model has 2236 reactions, 1427 metabolites and 543 genes. Metabolites by compartment: cytosol 972, extracellular space 228, periplasm 227.
The model file names no subsystems; reactions are grouped by the subsystem or pathway that their identifiers have in BiGG, VMH, KEGG or MetaCyc, so a group may be only a fragment of its pathway.

Subsystems (reactions, genes):
- Exchange and demand reactions: 227, 0
- Transport, Inner Membrane: 205, 94
- Transport: 165, 114
- Alternate Carbon Metabolism: 109, 71
- Cofactor and Prosthetic Group Biosynthesis: 101, 70
- Glycerophospholipid metabolism: 94, 9
- Nucleotide Salvage Pathway: 82, 45
- Transport, Outer Membrane Porin: 79, 1
- PHAs Metabolism: 73, 1
- Fatty Acid Metabolism: 65, 12
- Cell Envelope Biosynthesis: 48, 22
- Reactions with no subsystem: 46, 28
- Transport, extracellular: 46, 27
- Inorganic Ion Transport and Metabolism: 43, 37
- Amino Acid Metabolism: 40, 24
- Membrane Lipid Metabolism: 34, 4
- Arginine and proline metabolism: 32, 20
- Purine and Pyrimidine Biosynthesis: 28, 32
- Methionine Metabolism: 28, 18
- Murein Recycling: 26, 10
- Glycolysis / Gluconeogenesis: 23, 25
- Transport, Outer Membrane: 22, 0
- Tyrosine, Tryptophan, and Phenylalanine Metabolism: 22, 24
- Valine, leucine, and isoleucine metabolism: 20, 16
- Histidine metabolism: 18, 13
- Amino acids and related molecules: 18, 10
- Cofactor and Prosthetic Group Metabolism: 18, 15
- Threonine and Lysine Metabolism: 16, 20
- Nucleotide Metabolism: 14, 14
- Pentose phosphate pathway: 14, 12
- Cysteine Metabolism: 13, 13
- Butanoate metabolism: 13, 8
- Pyruvate metabolism: 13, 15
- Citric Acid Cycle: 13, 15
- Oxidative Phosphorylation: 13, 18
- Starch and sucrose metabolism: 13, 11
- Folate Metabolism: 13, 13
- ATP-driven transport: 12, 13
- Purine metabolism: 11, 9
- Glycine and Serine Metabolism: 10, 14
- Carbohydrates and related molecules: 10, 6
- Xenobiotic tolerance: 10, 1
- Glycine, serine and threonine metabolism: 9, 8
- Alternate Carbon and Nitrogen source, Amines and Polyamines Metabolism: 9, 1
- Murein Biosynthesis: 9, 4
- Polyprenyl Metabolism: 8, 3
- Metabolite Repair: 8, 1
- Nucleotides and nucleic acids: 8, 3
- Alanine and Aspartate Metabolism: 7, 12
- Secondary transporters: 7, 4
- Fatty acid activation: 7, 6
- Glutamate metabolism: 7, 12
- Transport, ABC system: 6, 9
- Fructose and mannose metabolism: 6, 5
- Nitrogen metabolism: 6, 3
- Pyrimidine metabolism: 6, 5
- Iron uptake and metabolism: 6, 3
- Lipid Metabolism: 6, 3
- Lysine metabolism: 5, 4
- Transport of unknown mechanism: 5, 0
- Redox Metabolism: 5, 5
- Pyrimidine catabolism: 5, 4
- Folate biosynthesis: 5, 3
- Valine, leucine and isoleucine degradation: 5, 3
- Thiamine metabolism: 4, 2
- Methylglyoxal Metabolism: 4, 9
- Aromatic Compound degradation: 4, 2
- Transport, solvent extrusion: 4, 2
- Glyoxylate and dicarboxylate metabolism: 4, 4
- Glyoxylate Metabolism: 4, 3
- Sterol Biosynthesis: 4, 1
- Fatty acid synthesis: 4, 1
- Xylan Metabolism: 4, 2
- Vitamins and Cofactor Biosynthesis: 4, 1
- Anaplerotic Reactions: 4, 5
- Central Metabolism: 3, 3
- Alanine, aspartate and glutamate metabolism: 3, 2
- Aromatic Compounds Degradation, B Ketoadipate pathway: 3, 2
- Pentose and glucuronate interconversions: 3, 2
- Amino acid metabolism: Valine, Leucine and Isoleucine biosynthesis: 3, 3
- Nucleotides: 3, 1
- Purine metabolism (De novo): 3, 4
- Nicotinate and nicotinamide metabolism: 3, 2
- NAD Metabolism: 3, 2
- Lipids: 3, 1
- Fatty Acid Degradation: 3, 7
- PEP-dependent transporter: 3, 2
- Galactose metabolism: 3, 2
- Carbohydrate Metabolism: 3, 1
- Vitamin B6 metabolism: 3, 1
- Cell Wall/Membrane/Envelope Metabolism: 3, 2
- Ubiquinone and other terpenoid-quinone biosynthesis: 2, 0
- Riboflavin metabolism: 2, 2
- Selenoamino acid metabolism: 2, 2
- Lysine biosynthesis: 2, 2
- Stickland Reaction: 2, 2
- Glycerolipid metabolism: 2, 7
- Tryptophan metabolism: 2, 5
- Lysine degradation: 2, 0
- Other Amino Acid Metabolism: 2, 4
- One carbon pool by folate: 2, 1
- Phosphate and sulfur: 2, 0
- Cholesterol metabolism: 2, 2
- Glucan Metabolism: 2, 2
- Mannan Metabolism: 2, 0
- Terpenoid backbone biosynthesis: 2, 1
- Inositol phosphate metabolism: 2, 1
- Propanoate metabolism: 2, 2
- Sulfur metabolism: 2, 0
- Biomass and maintenance functions: 2, 1
- TCA cycle: 2, 3
- Phosphonate and phosphate metabolism: 2, 1
- Inorganic polyphosphates metabolism: 2, 1
- Aminosugar metabolism: 2, 2
- 1 2 Propanediol Catabolism: 1, 0
- Pantothenate and CoA biosynthesis: 1, 0
- Benzoate degradation: 1, 0
- Urea cycle and metabolism of amino groups: 1, 1
- Aromatic Acid Breakdown: 1, 1
- Aminosugars metabolism: 1, 1
- Glycolysis/Gluconeogensis/Butanoate metabolism: 1, 0
- Alternate Carbon, Butanediol Metabolism: 1, 1
- Pyruvate Met: 1, 1
- aminophosphonate metabolism: 1, 0
- Coenzymes and prosthetic groups: 1, 1
- Amino acid metabolism: Cysteine and Methionine metabolism: 1, 1
- IMP Biosynthesis: 1, 2
- Ubiquinone Biosynthesis: 1, 0
- Phenylalanine, tyrosine and tryptophan biosynthesis: 1, 2
- beta-Alanine metabolism: 1, 1
- Cofactor and Prosthetic Group Biosynthesis, Pantothenate and CoA Biosynthesis: 1, 1
- Alternate Carbon and Nitrogen source, Dipeptide Metabolism: 1, 1
- Cell Envelope Biosynthesis, Cellulose Metabolism: 1, 1
- Other function: 1, 1
- Carbon metabolism: 1, 0
- Alternate Carbon and Nitrogen source, D Amino acids Metabolism: 1, 0
- Alternate Carbon and Nitrogen source, Ectoine Metabolism: 1, 1
- Alternate Carbon, Ascorbate and Aldarate Metabolism: 1, 1
- Methionine Salvage: 1, 0
- Membrane bioenergetics: 1, 0
- Energy Production and Conversion: 1, 1
- Glutathione metabolism: 1, 1
- Phenylacetyl-CoA pathway: 1, 1
- Sulfite metabolism: 1, 0
- Energy Metabolism: 1, 0
- Citrate cycle (TCA cycle): 1, 1
- Fatty acid elongation: 1, 1
- L-alpha-aminoadipic acid (L-AAA) biosynthesis: 1, 0
- Laminarine Metabolism: 1, 2
- Alternate Carbon: 1, 1
- Cysteine and methionine metabolism: 1, 0
- Other: 1, 0
- Nitrite metabolism: 1, 1
- ORN transport: 1, 1
- Phenylalanine metabolism: 1, 0
- Aromatic Compounds Degradation, Phenylacetyl CoA Catabolom: 1, 0
- Pyruvate metabolism/TCA Reactions: 1, 1
- Calvin cycle/Pentose phosphate pathway: 1, 1
- CoA Biosynthesis: 1, 0
- Translation: 1, 2
- Raffinose Metabolism: 1, 1
- Alternate Carbon source: 1, 1
- Oxidoreduction of electron transfer metabolites: 1, 1
- Sulfur Cysteine and methionine metabolism: 1, 0
- Thiamin Biosynthesis: 1, 1
- Peptidoglycan Metabolism: 1, 1
- Channel-type facilitator: 1, 1

Biomass reaction Biomass reaction: 0.000223 10-Formyltetrahydrofolate + 0.513689 L-Alanine + 0.000223 S-Adenosyl-L-methionine + 0.295792 L-Arginine + 0.241055 L-Asparagine + 0.241055 L-Aspartate + 54.1248 ATP + 0.005205 Calcium + 0.005205 Chloride + 0.000576 Coenzyme A + 0.0001 Co2+ + 0.133508 CTP + 0.000709 Copper + 0.09158 L-Cysteine + 0.026166 DATP + 0.027017 DCTP + 0.027017 DGTP + 0.026166 DTTP + 0.000223 Flavin adenine dinucleotide oxidized + 0.006715 Fe2+ + 0.007808 Iron (Fe3+) + 0.26316 L-Glutamine + 0.26316 L-Glutamate + 0.612638 Glycine + 0.215096 GTP + 48.6015 H2O + 0.094738 L-Histidine + 0.290529 L-Isoleucine + 0.195193 Potassium + 0.450531 L-Leucine + 0.343161 L-Lysine + 0.153686 L-Methionine + 0.008675 Magnesium + 0.000223 5,10-Methylenetetrahydrofolate + 0.000691 Manganese + 0.0001 Menaquinol 8 + 0.001831 Nicotinamide adenine dinucleotide + 0.000447 Nicotinamide adenine dinucleotide phosphate + 0.185265 L-Phenylalanine + 0.221055 L-Proline + 0.000223 Pyridoxal 5'-phosphate + 0.000223 Riboflavin C17H20N4O6 + 0.215792 L-Serine + 0.004338 Sulfate + 0.000223 5,6,7,8-Tetrahydrofolate + 0.000223 Thiamine diphosphate + 0.253687 L-Threonine + 0.056843 L-Tryptophan + 0.137896 L-Tyrosine + 0.1 Undecaprenyl-diphospho-N-acetylmuramoyl-(N-acetylglucosamine)-L-ala-D-glu-meso-2,6-diaminopimeloyl-D-ala-D-ala + 0.144104 UTP + 0.423162 L-Valine + 0.000341 Zinc => 53.95 ADP + 53.95 H+ + 53.9457 Phosphate + 0.773903 Diphosphate